One subsystem of 1496.3128.PATRIC.KEGGprot.bhi (csbl/cdifficile_diet_interactions), a genome-scale metabolic model of an organism or community that the file does not name: 12 reactions and 15 genes.
The model file names no subsystems; reactions are grouped by the subsystem or pathway that their identifiers have in BiGG, VMH, KEGG or MetaCyc, so a group may be only a fragment of its pathway.
Gene identifiers with a prefix, such as cdc:CD196_1318, appear to be sequence matches in KEGG and can belong to other species.

1. Aminodeoxychorismate Synthase, EC 2.6.1.85
   L-Glutamine + Chorismate ⇌ ADC + L-Glutamate  (cytosol)
   Genes: cdc:CD196_1318 or cdc:CD196_1317

2. 7,8-dihydrofolate synthetase, EC 6.3.2.12, 6.3.2.17
   ATP + L-Glutamate + Dihydropteroate → ADP + Phosphate + H+ + Dihydrofolate  (cytosol)
   Genes: cdc:CD196_3065 or erm:EYR00_09860

3. Aminodeoxychorismate Lyase, EC 4.1.3.38
   ADC → ABEE + Pyruvate + H+  (cytosol)
   Genes: cst:CLOST_1762 or cdf:CD630_14470

4. (2-amino-4-hydroxy-7,8-dihydropteridin-6-yl)methyl-diphosphate:4-aminobenzoate 2-amino-4-hydroxydihydropteridine-6-methenyltransferase, EC 2.5.1.15
   2-Amino-4-hydroxy-6-hydroxymethyl-7-8-dihydropteridinediphosphate + ABEE → Dihydropteroate + PPi  (cytosol)
   Genes: pdc:CDIF630_01614

5. Molybdenum Cofactor Biosynthesis Protein 1, EC 4.1.99.18
   H2O + GTP → 8-amino-2,12,12-trihydroxy-4,4a,5a,6,9,10,11,11a,12,12a-decahydro-[1,3,2]dioxaphosphinino[4',5':5,6]pyrano[3,2-g]pteridine 2-oxide + PPi + H+  (cytosol)
   Genes: cdf:CD630_17130 or csep:CP523_15675 or mbu:Mbur_0301

6. Gtp 8,9-Hydrolase, EC 3.5.4.16
   H2O + GTP → Formamidopyrimidine nucleoside triphosphate + H+  (cytosol)
   Genes: cdf:CD630_14490 or fva:FV113G1_34140

7. Formamidopyrimidine Nucleoside Triphosphate Amidohydrolase, EC 3.5.4.16
   H2O + Formamidopyrimidine nucleoside triphosphate ⇌ 2,5-Diaminopyrimidine nucleoside triphosphate + Formate + H+  (cytosol)
   Genes: cdf:CD630_14490 or fva:FV113G1_34140

8. 2,5-Diaminopyrimidine Nucleoside Triphosphate Mutase, EC 3.5.4.16
   2,5-Diaminopyrimidine nucleoside triphosphate ⇌ 2,5-Diamino-6-(5'-triphosphoryl-3',4'-trihydroxy-2'-oxopentyl)- amino-4-oxopyrimidine  (cytosol)
   Genes: cdf:CD630_14490 or fva:FV113G1_34140

9. 2-Amino-4-Hydroxy-6-(Erythro-1,2,3-Trihydroxypropyl) Dihydropteridine Triphosphate Hydrolase, EC 3.5.4.16
   2,5-Diamino-6-(5'-triphosphoryl-3',4'-trihydroxy-2'-oxopentyl)- amino-4-oxopyrimidine → 7,8-Dihydroneopterin 3'-triphosphate + H2O  (cytosol)
   Genes: cdf:CD630_14490 or fva:FV113G1_34140

10. 2-Amino-4-Hydroxy-6-(Erythro-1,2,3-Trihydroxypropyl) Dihydropteridine Triphosphate Phosphohydrolase (Alkaline Optimum), EC 3.1.3.1
   3 H2O + 7,8-Dihydroneopterin 3'-triphosphate → Dihydroneopterin + 3 Phosphate + 2 H+  (cytosol)
   Genes: llm:llmg_1854

11. Dihydroneopterin Aldolase, EC 4.1.2.25
   Dihydroneopterin ⇌ 6-hydroxymethyl dihydropterin + Glycolaldehyde  (cytosol)
   Genes: cdc:CD196_1323

12. 2-amino-4-hydroxy-6-hydroxymethyldihydropteridine diphosphokinase, EC 2.7.6.3
   ATP + 6-hydroxymethyl dihydropterin ⇌ AMP + 2 H+ + 2-Amino-4-hydroxy-6-hydroxymethyl-7-8-dihydropteridinediphosphate  (cytosol)
   Genes: cdc:CD196_1324

Genes: cdc:CD196_1318, cdc:CD196_1317, cst:CLOST_1762, cdf:CD630_14470, cdf:CD630_17130, csep:CP523_15675, mbu:Mbur_0301, pdc:CDIF630_01614, cdf:CD630_14490, fva:FV113G1_34140, cdc:CD196_3065, erm:EYR00_09860, llm:llmg_1854, cdc:CD196_1323, cdc:CD196_1324

Subsystem: Folate biosynthesis